blankName (saracardoso/Metabolic_Models): Transport reactions (part 1 of 21)
Organism: Homo sapiens
4034 reactions and 586 genes.

1. MAR07294
   glucosyl-(alpha-D-mannosyl)6-beta-D-mannosyl-diacetylchitobiosyl-L-asparagine (protein) [endoplasmic reticulum] => glucosyl-(alpha-D-mannosyl)6-beta-D-mannosyl-diacetylchitobiosyl-L-asparagine (protein) [Golgi apparatus]

2. MAR07295
   (alpha-D-Glucosyl)3-(alpha-D-mannosyl)8-beta-D-mannosyl-diacetylchitobiosyl-L-asparagine (protein) [endoplasmic reticulum] => (alpha-D-Glucosyl)3-(alpha-D-mannosyl)8-beta-D-mannosyl-diacetylchitobiosyl-L-asparagine (protein) [Golgi apparatus] Closed in the default model.

3. MAR07296
   (alpha-D-Glucosyl)2-(alpha-D-mannosyl)8-beta-D-mannosyl-diacetylchitobiosyl-L-asparagine (protein) [endoplasmic reticulum] => (alpha-D-Glucosyl)2-(alpha-D-mannosyl)8-beta-D-mannosyl-diacetylchitobiosyl-L-asparagine (protein) [Golgi apparatus] Closed in the default model.

4. MAR07297
   (alpha-D-Glucosyl)-(alpha-D-mannosyl)8-beta-D-mannosyl-diacetylchitobiosyl-L-asparagine (protein) [endoplasmic reticulum] => (alpha-D-Glucosyl)-(alpha-D-mannosyl)8-beta-D-mannosyl-diacetylchitobiosyl-L-asparagine (protein) [Golgi apparatus] Closed in the default model.

5. MAR07298
   glucosyl-(alpha-D-mannosyl)7-beta-D-mannosyl-diacetylchitobiosyl-L-asparagine, isoform B (protein) [endoplasmic reticulum] => glucosyl-(alpha-D-mannosyl)7-beta-D-mannosyl-diacetylchitobiosyl-L-asparagine, isoform B (protein) [Golgi apparatus]

6. MAR07299
   glucosyl-(alpha-D-mannosyl)7-beta-D-mannosyl-diacetylchitobiosyl-L-asparagine, isoform C (protein) [endoplasmic reticulum] => glucosyl-(alpha-D-mannosyl)7-beta-D-mannosyl-diacetylchitobiosyl-L-asparagine, isoform C (protein) [Golgi apparatus] Closed in the default model.

7. MAR07300
   (alpha-D-mannosyl)7-beta-D-mannosyl-diacetylchitobiosyl-L-asparagine, isoform B (protein) [endoplasmic reticulum] => (alpha-D-mannosyl)7-beta-D-mannosyl-diacetylchitobiosyl-L-asparagine, isoform B (protein) [Golgi apparatus]

8. MAR02514
   (4Z,7Z,10Z,13Z,16Z,19Z)-docosahexaenoyl-CoA [cytosol] <=> (4Z,7Z,10Z,13Z,16Z,19Z)-docosahexaenoyl-CoA [peroxisome]

9. MAR02412
   (4Z,7Z,10Z,13Z,16Z)-docosapentaenoyl-CoA [cytosol] <=> (4Z,7Z,10Z,13Z,16Z)-docosapentaenoyl-CoA [peroxisome]

10. MAR03106
   acetyl-CoA [cytosol] <=> acetyl-CoA [peroxisome]

11. MAR03481
   phytanoyl-CoA [cytosol] <=> phytanoyl-CoA [peroxisome]
   Genes: SCP2

12. MAR03517
   4(R),8-dimethyl-nonanoyl-CoA [cytosol] <=> 4(R),8-dimethyl-nonanoyl-CoA [peroxisome]

13. MAR01619, EC 6.2.1.7
   3alpha,7alpha,12alpha-trihydroxy-5beta-cholestanate [cytosol] <=> 3alpha,7alpha,12alpha-trihydroxy-5beta-cholestanate [endoplasmic reticulum]
   Genes: SLC27A5 or SLC27A2
   Evidence: PMID 12543708

14. MAR01620, EC 6.2.1.7
   3alpha,7alpha,12alpha-trihydroxy-5beta-cholestanate [cytosol] <=> 3alpha,7alpha,12alpha-trihydroxy-5beta-cholestanate [mitochondria]
   Genes: SLC27A5 or SLC27A2
   Evidence: PMID 12543708

15. Lipid, Flip-Flop Intracellular Transport, EC 2.3.1.21
   3alpha,7alpha,12alpha-trihydroxy-5beta-cholestanate [mitochondria] => 3alpha,7alpha,12alpha-trihydroxy-5beta-cholestanate [peroxisome]
   Evidence: PMID 12840657 Closed in the default model.

16. MAR01622
   3alpha,7alpha,12alpha-trihydroxy-5beta-cholestanate [cytosol] + ATP [cytosol] + H2O [cytosol] => 3alpha,7alpha,12alpha-trihydroxy-5beta-cholestanate [peroxisome] + ADP [cytosol] + H+ [cytosol] + Pi [cytosol]
   Genes: ABCD3
   Evidence: PMID 17173541

17. MAR01623
   3alpha,7alpha,12alpha-trihydroxy-5beta-cholestanate [cytosol] => 3alpha,7alpha,12alpha-trihydroxy-5beta-cholestanate [peroxisome] Closed in the default model.

18. MAR01629, EC 1.14.13.95
   25(R)THCA-CoA [cytosol] <=> 25(R)THCA-CoA [peroxisome]
   Genes: CYP8B1
   Evidence: PMID 12543708

19. MAR01630, EC 1.14.13.95
   25(R)THCA-CoA [cytosol] <=> 25(R)THCA-CoA [mitochondria]
   Genes: CYP8B1
   Evidence: PMID 12543708

20. MAR01631, EC 1.14.13.95
   25(R)THCA-CoA [cytosol] <=> 25(R)THCA-CoA [endoplasmic reticulum]
   Genes: CYP8B1
   Evidence: PMID 12543708

21. Postulated Transport Reaction
   25(R)THCA-CoA [endoplasmic reticulum] + ATP [endoplasmic reticulum] + H2O [endoplasmic reticulum] => 25(R)THCA-CoA [peroxisome] + ADP [endoplasmic reticulum] + H+ [endoplasmic reticulum] + Pi [endoplasmic reticulum]
   Evidence: PMID 12543708, 17034878 Closed in the default model.

22. MAR01665, EC 6.2.1.7
   cholate [peroxisome] => cholate [cytosol]
   Genes: SLC27A5 or SLC27A2
   Evidence: PMID 12543708

23. MAR01850
   cholate [cytosol] => cholate [endoplasmic reticulum]
   Evidence: PMID 15975683 Closed in the default model.

24. MAR08658
   ATP [cytosol] + cholate [cytosol] + H2O [cytosol] => ADP [cytosol] + cholate [extracellular] + H+ [cytosol] + Pi [cytosol]
   Genes: ABCB11 or ABCC3 Closed in the default model.

25. MAR08659
   cholate [extracellular] + HCO3- [cytosol] => cholate [cytosol] + HCO3- [extracellular]
   Genes: SLCO1A2 or SLCO1B3 or SLCO1B1 Closed in the default model.

26. MAR06060
   GSH [cytosol] + HCO3- [cytosol] + lithocholate [extracellular] <=> GSH [extracellular] + HCO3- [extracellular] + lithocholate [cytosol]
   Genes: SLCO1A2 and SLCO1B3
   Evidence: PMID 11076394, 11076396, 14579113

27. MAR06061
   GSH [cytosol] + HCO3- [cytosol] + taurolithocholate [extracellular] <=> GSH [extracellular] + HCO3- [extracellular] + taurolithocholate [cytosol]
   Genes: SLCO1A2 and SLCO1B3
   Evidence: PMID 11076394, 11076396, 14579113

28. MAR06062
   glycolithocholate [extracellular] + GSH [cytosol] + HCO3- [cytosol] <=> glycolithocholate [cytosol] + GSH [extracellular] + HCO3- [extracellular]
   Genes: SLCO1A2 and SLCO1B3
   Evidence: PMID 11076394, 11076396, 14579113

29. MAR06063
   GSH [cytosol] + HCO3- [cytosol] + ursodeoxycholate [extracellular] <=> GSH [extracellular] + HCO3- [extracellular] + ursodeoxycholate [cytosol]
   Genes: SLCO1A2 and SLCO1B3
   Evidence: PMID 11076394, 11076396, 14579113

30. MAR06064
   GSH [cytosol] + HCO3- [cytosol] + tauroursodeoxycholate [extracellular] <=> GSH [extracellular] + HCO3- [extracellular] + tauroursodeoxycholate [cytosol]
   Genes: SLCO1A2 and SLCO1B3
   Evidence: PMID 11076394, 11076396, 14579113

31. MAR06065
   glycoursodeoxycholate [extracellular] + GSH [cytosol] + HCO3- [cytosol] <=> glycoursodeoxycholate [cytosol] + GSH [extracellular] + HCO3- [extracellular]
   Genes: SLCO1A2 and SLCO1B3
   Evidence: PMID 11076394, 11076396, 14579113

32. MAR06095
   bilirubin [extracellular] + GSH [cytosol] + HCO3- [cytosol] <=> bilirubin [cytosol] + GSH [extracellular] + HCO3- [extracellular]
   Genes: SLCO1A2 and SLCO1B3
   Evidence: PMID 11076394, 11076396, 14579113

33. MAR04765
   bilirubin [cytosol] <=> bilirubin [endoplasmic reticulum]
   Evidence: PMID 12883891, 12856180, 11023036, 1554704, 18021224, 4553030, 793184, 8725559, 8781017, 12739169

34. MAR05004
   bilirubin [cytosol] + Na+ [cytosol] => bilirubin [endoplasmic reticulum] + Na+ [endoplasmic reticulum]
   Genes: CP
   Evidence: PMID 11023036, 1554704, 18021224, 4553030, 8725559 Closed in the default model.

35. MAR06097
   GSH [cytosol] + HCO3- [cytosol] + thyroxine [extracellular] <=> GSH [extracellular] + HCO3- [extracellular] + thyroxine [cytosol]
   Genes: SLCO1A2 and SLCO1B3
   Evidence: PMID 11076394, 11076396, 14579113

36. MAR06102
   GSH [cytosol] + HCO3- [cytosol] + prostaglandin E2 [extracellular] <=> GSH [extracellular] + HCO3- [extracellular] + prostaglandin E2 [cytosol]
   Genes: SLCO1A2 and SLCO1B3
   Evidence: PMID 11076394, 11076396, 14579113

37. MAR06103
   GSH [cytosol] + HCO3- [cytosol] + leukotriene C4 [extracellular] <=> GSH [extracellular] + HCO3- [extracellular] + leukotriene C4 [cytosol]
   Genes: SLCO1B1
   Evidence: PMID 11076394, 11076396, 14579113

38. MAR06105
   GSH [cytosol] + HCO3- [cytosol] + thromboxane B2 [extracellular] <=> GSH [extracellular] + HCO3- [extracellular] + thromboxane B2 [cytosol]
   Genes: SLCO1B1
   Evidence: PMID 11076394, 11076396, 14579113

39. MAR06215
   GSH [cytosol] + HCO3- [cytosol] + serotonin [extracellular] <=> GSH [extracellular] + HCO3- [extracellular] + serotonin [cytosol]
   Genes: SLCO1A2 and SLCO1B3
   Evidence: PMID 14579113

40. MAR06219
   GSH [cytosol] + HCO3- [cytosol] + LTD4 [extracellular] <=> GSH [extracellular] + HCO3- [extracellular] + LTD4 [cytosol]
   Genes: SLCO2A1
   Evidence: PMID 11076394, 11076396, 14579113

41. MAR06220
   20-hydroxy-arachidonate [cytosol] + GSH [extracellular] + HCO3- [extracellular] => 20-hydroxy-arachidonate [extracellular] + GSH [cytosol] + HCO3- [cytosol]
   Genes: SLCO2A1
   Evidence: PMID 11076394, 11076396, 14579113 Closed in the default model.

42. MAR08771
   ATP [cytosol] + GSH [cytosol] + H2O [cytosol] => ADP [cytosol] + GSH [mitochondria] + H+ [cytosol] + Pi [cytosol] Closed in the default model.

43. MAR06391
   AKG [cytosol] + GSH [mitochondria] <=> AKG [mitochondria] + GSH [cytosol]
   Genes: SLC25A11
   Evidence: PMID 15845418

44. MAR04237
   2-oxoadipate [cytosol] + AKG [mitochondria] => 2-oxoadipate [mitochondria] + AKG [cytosol]
   Genes: SLC25A21
   Evidence: PMID 14598172 Closed in the default model.

45. MAR06014
   AKG [cytosol] + pyruvate [extracellular] => AKG [extracellular] + pyruvate [cytosol]
   Genes: SLC16A8 or SLC16A6 or SLC16A7 or SLC16A3 or SLC16A1 or SLC16A4 or SLC16A5
   Evidence: PMID 12739169 Closed in the default model.

46. MAR04933
   AKG [extracellular] + Na+ [extracellular] => AKG [cytosol] + Na+ [cytosol]
   Genes: SLC25A19
   Evidence: PMID 11287335, 11327718

47. MAR06022
   acetate [extracellular] + AKG [cytosol] => acetate [cytosol] + AKG [extracellular]
   Genes: SLC16A8 or SLC16A6 or SLC16A7 or SLC16A3 or SLC16A1 or SLC16A4 or SLC16A5
   Evidence: PMID 12739169 Closed in the default model.

48. MAR06001
   acetate [cytosol] + acetoacetate [extracellular] => acetate [extracellular] + acetoacetate [cytosol]
   Genes: SLC16A8 or SLC16A6 or SLC16A7 or SLC16A3 or SLC16A1 or SLC16A4 or SLC16A5
   Evidence: PMID 12739169 Closed in the default model.

49. MAR04934
   acetate [extracellular] + Na+ [extracellular] => acetate [cytosol] + Na+ [cytosol]
   Evidence: PMID 12107270, 12739169, 12829793, 17245649, 18375207, 8476015, 8557697, 9786900 Closed in the default model.

50. MAR06015
   acetate [cytosol] + pyruvate [extracellular] <=> acetate [extracellular] + pyruvate [cytosol]
   Genes: SLC16A8 or SLC16A6 or SLC16A7 or SLC16A3 or SLC16A1 or SLC16A4 or SLC16A5
   Evidence: PMID 12739169

51. MAR04935
   acetate [extracellular] + H+ [extracellular] => acetate [cytosol] + H+ [cytosol]
   Genes: SLC16A8 or SLC16A6 or SLC16A7 or SLC16A3 or SLC16A1 or SLC16A4 or SLC16A5
   Evidence: PMID 12107270, 12739169, 12829793, 17173541, 17245649, 18305372, 18375207, 8476015, 8557697, 9651205, 9786900 Closed in the default model.

52. MAR06031
   acetate [cytosol] + formate [extracellular] => acetate [extracellular] + formate [cytosol]
   Genes: SLC16A8 or SLC16A6 or SLC16A7 or SLC16A3 or SLC16A1 or SLC16A4 or SLC16A5
   Evidence: PMID 12739169 Closed in the default model.

53. MAR06008
   2-hydroxybutyrate [cytosol] + acetate [extracellular] => 2-hydroxybutyrate [extracellular] + acetate [cytosol]
   Genes: SLC16A8 or SLC16A6 or SLC16A7 or SLC16A3 or SLC16A1 or SLC16A4 or SLC16A5
   Evidence: PMID 12739169 Closed in the default model.

54. MAR06006
   2-hydroxybutyrate [cytosol] + acetoacetate [extracellular] <=> 2-hydroxybutyrate [extracellular] + acetoacetate [cytosol]
   Genes: SLC16A8 or SLC16A6 or SLC16A7 or SLC16A3 or SLC16A1 or SLC16A4 or SLC16A5
   Evidence: PMID 12739169

55. MAR06030
   2-hydroxybutyrate [cytosol] + AKG [extracellular] <=> 2-hydroxybutyrate [extracellular] + AKG [cytosol]
   Genes: SLC16A8 or SLC16A6 or SLC16A7 or SLC16A3 or SLC16A1 or SLC16A4 or SLC16A5
   Evidence: PMID 12739169

56. MAR06054
   (R)-3-hydroxybutanoate [cytosol] + 2-hydroxybutyrate [extracellular] => (R)-3-hydroxybutanoate [extracellular] + 2-hydroxybutyrate [cytosol]
   Genes: SLC16A8 or SLC16A6 or SLC16A7 or SLC16A3 or SLC16A1 or SLC16A4 or SLC16A5
   Evidence: PMID 12739169 Closed in the default model.

57. MAR05018
   (R)-3-hydroxybutanoate [extracellular] + H+ [extracellular] => (R)-3-hydroxybutanoate [cytosol] + H+ [cytosol]
   Genes: SLC16A8 or SLC16A6 or SLC16A7 or SLC16A3 or SLC16A1 or SLC16A4 or SLC16A5
   Evidence: PMID 12739169, 18305372 Closed in the default model.

58. MAR06021
   (R)-3-hydroxybutanoate [cytosol] + pyruvate [extracellular] => (R)-3-hydroxybutanoate [extracellular] + pyruvate [cytosol]
   Genes: SLC16A8 or SLC16A6 or SLC16A7 or SLC16A3 or SLC16A1 or SLC16A4 or SLC16A5
   Evidence: PMID 12739169 Closed in the default model.

59. MAR06052
   (R)-3-hydroxybutanoate [cytosol] + butyrate [extracellular] <=> (R)-3-hydroxybutanoate [extracellular] + butyrate [cytosol]
   Genes: SLC16A8 or SLC16A6 or SLC16A7 or SLC16A3 or SLC16A1 or SLC16A4 or SLC16A5
   Evidence: PMID 12739169

60. MAR06019
   butyrate [cytosol] + pyruvate [extracellular] => butyrate [extracellular] + pyruvate [cytosol]
   Genes: SLC16A8 or SLC16A6 or SLC16A7 or SLC16A3 or SLC16A1 or SLC16A4 or SLC16A5
   Evidence: PMID 12739169 Closed in the default model.

61. MAR00155
   butyrate [extracellular] => butyrate [cytosol]
   Genes: SLC27A6 or FABP3 or SLC27A1 or CD36 or SLC27A3 or FABP2 or FABP1 or FABP7 or FABP5 or SLC27A4 or FABP6 or FABP4 or FABP12 or FABP9 Closed in the default model.

62. MAR06039
   butyrate [cytosol] + formate [extracellular] => butyrate [extracellular] + formate [cytosol]
   Genes: SLC16A8 or SLC16A6 or SLC16A7 or SLC16A3 or SLC16A1 or SLC16A4 or SLC16A5
   Evidence: PMID 12739169 Closed in the default model.

63. MAR06012
   2-hydroxybutyrate [cytosol] + butyrate [extracellular] => 2-hydroxybutyrate [extracellular] + butyrate [cytosol]
   Genes: SLC16A8 or SLC16A6 or SLC16A7 or SLC16A3 or SLC16A1 or SLC16A4 or SLC16A5
   Evidence: PMID 12739169 Closed in the default model.

64. MAR08075
   2-hydroxybutyrate [extracellular] + H+ [extracellular] => 2-hydroxybutyrate [cytosol] + H+ [cytosol]
   Genes: SLC16A7 or SLC16A3 or SLC16A1

65. MAR06007
   2-hydroxybutyrate [cytosol] + pyruvate [extracellular] => 2-hydroxybutyrate [extracellular] + pyruvate [cytosol]
   Genes: SLC16A8 or SLC16A6 or SLC16A7 or SLC16A3 or SLC16A1 or SLC16A4 or SLC16A5
   Evidence: PMID 12739169 Closed in the default model.

66. MAR06020
   pyruvate [cytosol] + retinoate [extracellular] => pyruvate [extracellular] + retinoate [cytosol]
   Genes: SLC16A8 or SLC16A6 or SLC16A7 or SLC16A3 or SLC16A1 or SLC16A4 or SLC16A5
   Evidence: PMID 12739169 Closed in the default model.

67. MAR04928
   H+ [extracellular] + pyruvate [extracellular] => H+ [cytosol] + pyruvate [cytosol]
   Genes: SLC16A8 or SLC16A6 or SLC16A7 or SLC16A3 or SLC16A1 or SLC16A4 or SLC16A5
   Evidence: PMID 12739169, 18305372 Closed in the default model.

68. MAR04926
   H+ [cytosol] + pyruvate [cytosol] => H+ [mitochondria] + pyruvate [mitochondria]
   Genes: MPC1 or MPC2 or MPC1L
   Evidence: PMID 12739169, 18305372

69. MAR05426
   acetoacetate [cytosol] + pyruvate [mitochondria] <=> acetoacetate [mitochondria] + pyruvate [cytosol]

70. MAR04930
   H+ [cytosol] + pyruvate [cytosol] <=> H+ [peroxisome] + pyruvate [peroxisome]
   Genes: SLC16A8 or SLC16A6 or SLC16A7 or SLC16A3 or SLC16A1 or SLC16A4 or SLC16A5
   Evidence: PMID 12739169, 18305372

71. MAR06000
   acetoacetate [cytosol] + pyruvate [extracellular] => acetoacetate [extracellular] + pyruvate [cytosol]
   Genes: SLC16A8 or SLC16A6 or SLC16A7 or SLC16A3 or SLC16A1 or SLC16A4 or SLC16A5
   Evidence: PMID 12739169 Closed in the default model.

72. MAR04976
   acetoacetate [extracellular] + H+ [extracellular] => acetoacetate [cytosol] + H+ [cytosol]
   Genes: SLC16A8 or SLC16A6 or SLC16A7 or SLC16A3 or SLC16A1 or SLC16A4 or SLC16A5
   Evidence: PMID 12107270, 12739169, 12829793, 17173541, 17245649, 18305372, 18375207, 8476015, 8557697, 9786900 Closed in the default model.

73. MAR06002
   acetoacetate [cytosol] + formate [extracellular] => acetoacetate [extracellular] + formate [cytosol]
   Genes: SLC16A8 or SLC16A6 or SLC16A7 or SLC16A3 or SLC16A1 or SLC16A4 or SLC16A5
   Evidence: PMID 12739169 Closed in the default model.

74. MAR06004
   acetoacetate [extracellular] + L-lactate [cytosol] => acetoacetate [cytosol] + L-lactate [extracellular]
   Genes: SLC16A8 or SLC16A6 or SLC16A7 or SLC16A3 or SLC16A1 or SLC16A4 or SLC16A5
   Evidence: PMID 12739169 Closed in the default model.

75. MAR06003
   acetoacetate [cytosol] + propanoate [extracellular] => acetoacetate [extracellular] + propanoate [cytosol]
   Genes: SLC16A8 or SLC16A6 or SLC16A7 or SLC16A3 or SLC16A1 or SLC16A4 or SLC16A5
   Evidence: PMID 12739169 Closed in the default model.

76. MAR06025
   acetoacetate [extracellular] + AKG [cytosol] => acetoacetate [cytosol] + AKG [extracellular]
   Genes: SLC16A8 or SLC16A6 or SLC16A7 or SLC16A3 or SLC16A1 or SLC16A4 or SLC16A5
   Evidence: PMID 12739169 Closed in the default model.

77. MAR06005
   acetoacetate [cytosol] + retinoate [extracellular] => acetoacetate [extracellular] + retinoate [cytosol]
   Genes: SLC16A8 or SLC16A6 or SLC16A7 or SLC16A3 or SLC16A1 or SLC16A4 or SLC16A5
   Evidence: PMID 12739169 Closed in the default model.

78. MAR06047
   (R)-3-hydroxybutanoate [cytosol] + acetoacetate [extracellular] => (R)-3-hydroxybutanoate [extracellular] + acetoacetate [cytosol]
   Genes: SLC16A8 or SLC16A6 or SLC16A7 or SLC16A3 or SLC16A1 or SLC16A4 or SLC16A5
   Evidence: PMID 12739169 Closed in the default model.

79. MAR06046
   acetoacetate [cytosol] + butyrate [extracellular] => acetoacetate [extracellular] + butyrate [cytosol]
   Genes: SLC16A8 or SLC16A6 or SLC16A7 or SLC16A3 or SLC16A1 or SLC16A4 or SLC16A5
   Evidence: PMID 12739169 Closed in the default model.

80. MAR06043
   butyrate [cytosol] + propanoate [extracellular] => butyrate [extracellular] + propanoate [cytosol]
   Genes: SLC16A8 or SLC16A6 or SLC16A7 or SLC16A3 or SLC16A1 or SLC16A4 or SLC16A5
   Evidence: PMID 12739169 Closed in the default model.

81. MAR06027
   AKG [cytosol] + butyrate [extracellular] => AKG [extracellular] + butyrate [cytosol]
   Genes: SLC16A8 or SLC16A6 or SLC16A7 or SLC16A3 or SLC16A1 or SLC16A4 or SLC16A5
   Evidence: PMID 12739169 Closed in the default model.

82. MAR05992
   AKG [extracellular] + 3 Na+ [extracellular] => AKG [cytosol] + 3 Na+ [cytosol]
   Genes: SLC13A3
   Evidence: PMID 12739168, 12915942 Closed in the default model.

83. MAR06023
   AKG [cytosol] + formate [extracellular] <=> AKG [extracellular] + formate [cytosol]
   Genes: SLC16A8 or SLC16A6 or SLC16A7 or SLC16A3 or SLC16A1 or SLC16A4 or SLC16A5
   Evidence: PMID 12739169

84. MAR06029
   (R)-3-hydroxybutanoate [cytosol] + AKG [extracellular] => (R)-3-hydroxybutanoate [extracellular] + AKG [cytosol]
   Genes: SLC16A8 or SLC16A6 or SLC16A7 or SLC16A3 or SLC16A1 or SLC16A4 or SLC16A5
   Evidence: PMID 12739169 Closed in the default model.

85. MAR06024
   AKG [cytosol] + propanoate [extracellular] => AKG [extracellular] + propanoate [cytosol]
   Genes: SLC16A8 or SLC16A6 or SLC16A7 or SLC16A3 or SLC16A1 or SLC16A4 or SLC16A5
   Evidence: PMID 12739169 Closed in the default model.

86. Transport of Kynurenic Acid
   AKG [cytosol] + 4-hydroxy-2-quinolinecarboxylic acid [extracellular] <=> 4-hydroxy-2-quinolinecarboxylic acid [cytosol] + AKG [extracellular]
   Genes: SLC22A8 or SLC22A6

87. Transport of 2-Oxoadipate by Alpha-Ketoglutarate Antiport, EC 3.1.1.4
   2-oxoadipate [cytosol] + AKG [extracellular] => AKG [cytosol] + 2-oxoadipate [extracellular] Closed in the default model.

88. MAR06026
   AKG [cytosol] + L-lactate [extracellular] => AKG [extracellular] + L-lactate [cytosol]
   Genes: SLC16A8 or SLC16A6 or SLC16A7 or SLC16A3 or SLC16A1 or SLC16A4 or SLC16A5
   Evidence: PMID 12739169 Closed in the default model.

89. Transport of Homovanillate by Oat3
   AKG [extracellular] + homovanillate [cytosol] <=> AKG [cytosol] + homovanillate [extracellular]
   Genes: SLC22A8
   Evidence: PMID 11967025, 12679720, 21865262

90. MAR06028
   AKG [cytosol] + retinoate [extracellular] => AKG [extracellular] + retinoate [cytosol]
   Genes: SLC16A8 or SLC16A6 or SLC16A7 or SLC16A3 or SLC16A1 or SLC16A4 or SLC16A5
   Evidence: PMID 12739169 Closed in the default model.

91. Transport of 3-Hydroxy-Glutarate, Extracellular, Antiport
   AKG [extracellular] + 3-Hydroxy-Glutarate [cytosol] <=> AKG [cytosol] + 3-Hydroxy-Glutarate [extracellular]
   Genes: SLC22A8

92. MAR09623
   AKG [cytosol] + dehydroepiandrosterone sulfate [extracellular] => AKG [extracellular] + dehydroepiandrosterone sulfate [cytosol]
   Genes: SLC22A7 or SLC22A11 Closed in the default model.

93. Transport of 2-Hydroxy-Glutarate, Extracellular, Antiport
   AKG [extracellular] + 2-Hydroxy-Glutarate [cytosol] => AKG [cytosol] + 2-Hydroxy-Glutarate [extracellular]
   Genes: SLC22A8 Closed in the default model.

94. MAR09624
   AKG [cytosol] + estrone 3-sulfate [extracellular] => AKG [extracellular] + estrone 3-sulfate [cytosol]
   Genes: SLC22A7 or SLC22A11 Closed in the default model.

95. Transport of Glutarate, Extracellular, Antiport
   AKG [extracellular] + Glutarate [cytosol] => AKG [cytosol] + Glutarate [extracellular]
   Genes: SLC22A8 Closed in the default model.

96. MAR08022
   AKG [cytosol] + L-2-aminoadipate [mitochondria] => AKG [mitochondria] + L-2-aminoadipate [cytosol]
   Genes: SLC25A21 Closed in the default model.

97. MAR04852
   AKG [cytosol] + malate [mitochondria] <=> AKG [mitochondria] + malate [cytosol]
   Genes: SLC25A11
   Evidence: PMID 14598172, 17173541, 18406340, 10585886, 4424886, 4441366, 5099217, 8329439

98. MAR06286
   AKG [mitochondria] + citrate [cytosol] + H+ [cytosol] => AKG [cytosol] + citrate [mitochondria] + H+ [mitochondria]
   Genes: SLC25A1
   Evidence: PMID 14598172 Closed in the default model.

99. MAR04851
   AKG [cytosol] + succinate [mitochondria] => AKG [mitochondria] + succinate [cytosol]
   Genes: SLC25A10
   Evidence: PMID 14598172, 17173541, 18406340, 10585886, 4424886, 4441366, 5099217, 8329439 Closed in the default model.

100. MAR06289
   AKG [mitochondria] + H+ [cytosol] + isocitrate [cytosol] => AKG [cytosol] + H+ [mitochondria] + isocitrate [mitochondria]
   Genes: SLC25A1
   Evidence: PMID 14598172 Closed in the default model.

101. MAR06330
   AKG [cytosol] + Pi [mitochondria] => AKG [mitochondria] + Pi [cytosol]
   Genes: SLC25A10
   Evidence: PMID 14598172, 10585886, 4424886, 4441366, 5099217, 8329439 Closed in the default model.

102. MAR06293
   AKG [mitochondria] + cis-aconitate [cytosol] + H+ [cytosol] => AKG [cytosol] + cis-aconitate [mitochondria] + H+ [mitochondria]
   Genes: SLC25A1
   Evidence: PMID 14598172 Closed in the default model.

103. MAR00713
   AKG [cytosol] + isocitrate [peroxisome] => AKG [peroxisome] + isocitrate [cytosol]
   Genes: HIF1A
   Evidence: PMID 16919238, 14598172, 18406340, 8132483, 16919238, 17173541

104. MAR07797
   AKG [cytosol] <=> AKG [peroxisome]

105. MAR06290
   H+ [cytosol] + isocitrate [cytosol] + succinate [mitochondria] => H+ [mitochondria] + isocitrate [mitochondria] + succinate [cytosol]
   Genes: SLC25A1
   Evidence: PMID 14598172 Closed in the default model.

106. MAR04972
   citrate [cytosol] + isocitrate [mitochondria] => citrate [mitochondria] + isocitrate [cytosol]
   Genes: SLC25A1
   Evidence: PMID 14598172 Closed in the default model.

107. MAR04964
   citrate [mitochondria] + H+ [mitochondria] + malate [cytosol] => citrate [cytosol] + H+ [cytosol] + malate [mitochondria]
   Genes: SLC25A1
   Evidence: PMID 14598172, 18406340, 8132483, 16919238, 17173541 Closed in the default model.

108. MAR06287
   citrate [cytosol] + H+ [cytosol] + succinate [mitochondria] => citrate [mitochondria] + H+ [mitochondria] + succinate [cytosol]
   Genes: SLC25A1
   Evidence: PMID 14598172 Closed in the default model.

109. MAR04971
   citrate [mitochondria] + PEP [cytosol] => citrate [cytosol] + PEP [mitochondria]
   Genes: SLC25A1
   Evidence: PMID 14598172 Closed in the default model.

110. MAR06288
   citrate [cytosol] + H+ [cytosol] + oxalate [mitochondria] => citrate [mitochondria] + H+ [mitochondria] + oxalate [cytosol]
   Genes: SLC25A1
   Evidence: PMID 14598172 Closed in the default model.

111. MAR04957
   citrate [mitochondria] => citrate [cytosol]

112. Citrate Transport, Mitochondrial, EC 4.2.1.56
   citrate [cytosol] + malate [mitochondria] <=> citrate [mitochondria] + malate [cytosol]
   Genes: SLC25A1
   Evidence: PMID 14598172

113. MAR06276
   cis-aconitate [cytosol] + citrate [mitochondria] => cis-aconitate [mitochondria] + citrate [cytosol]
   Genes: SLC25A1
   Evidence: PMID 14598172 Closed in the default model.

114. MAR06298
   cis-aconitate [mitochondria] + PEP [cytosol] => cis-aconitate [cytosol] + PEP [mitochondria]
   Genes: SLC25A1
   Evidence: PMID 14598172 Closed in the default model.

115. MAR06277
   cis-aconitate [cytosol] + isocitrate [mitochondria] => cis-aconitate [mitochondria] + isocitrate [cytosol]
   Genes: SLC25A1
   Evidence: PMID 14598172 Closed in the default model.

116. Mitochondrial Carrier (Mc) Tcdb:2.A.29.7.2
   AKG [cytosol] + cis-aconitate [mitochondria] => AKG [mitochondria] + cis-aconitate [cytosol]
   Genes: SLC25A1
   Evidence: PMID 14598172, 16919238, 17173541, 18406340, 8132483 Closed in the default model.

117. MAR06294
   cis-aconitate [cytosol] + H+ [cytosol] + succinate [mitochondria] => cis-aconitate [mitochondria] + H+ [mitochondria] + succinate [cytosol]
   Genes: SLC25A1
   Evidence: PMID 14598172 Closed in the default model.

118. Mitochondrial Carrier (Mc) Tcdb:2.A.29.7.2
   cis-aconitate [mitochondria] + succinate [cytosol] => cis-aconitate [cytosol] + succinate [mitochondria]
   Genes: SLC25A1
   Evidence: PMID 14598172, 16919238, 17173541, 18406340, 8132483 Closed in the default model.

119. MAR06295
   cis-aconitate [cytosol] + H+ [cytosol] + malate [mitochondria] => cis-aconitate [mitochondria] + H+ [mitochondria] + malate [cytosol]
   Genes: SLC25A1
   Evidence: PMID 14598172 Closed in the default model.

120. Mitochondrial Carrier (Mc) Tcdb:2.A.29.7.2
   cis-aconitate [mitochondria] + malate [cytosol] => cis-aconitate [cytosol] + malate [mitochondria]
   Genes: SLC25A1
   Evidence: PMID 14598172, 16919238, 17173541, 18406340, 8132483 Closed in the default model.

121. MAR06296
   cis-aconitate [cytosol] + H+ [cytosol] + oxalate [mitochondria] => cis-aconitate [mitochondria] + H+ [mitochondria] + oxalate [cytosol]
   Genes: SLC25A1
   Evidence: PMID 14598172 Closed in the default model.

122. Mitochondrial Carrier (Mc) Tcdb:2.A.29.7.2
   cis-aconitate [mitochondria] + oxalate [cytosol] => cis-aconitate [cytosol] + oxalate [mitochondria]
   Genes: SLC25A1
   Evidence: PMID 14598172, 16919238, 17173541, 18406340, 8132483 Closed in the default model.

123. Transport of Cis-Aconitate, Extracellular
   cis-aconitate [cytosol] + 3 Na+ [cytosol] => 3 Na+ [extracellular] + cis-aconitate [extracellular] Closed in the default model.

124. MAR06292
   H+ [cytosol] + isocitrate [cytosol] + oxalate [mitochondria] => H+ [mitochondria] + isocitrate [mitochondria] + oxalate [cytosol]
   Genes: SLC25A1
   Evidence: PMID 14598172 Closed in the default model.

125. MAR06297
   isocitrate [mitochondria] + PEP [cytosol] => isocitrate [cytosol] + PEP [mitochondria]
   Genes: SLC25A1
   Evidence: PMID 14598172 Closed in the default model.

126. MAR06291
   H+ [cytosol] + isocitrate [cytosol] + malate [mitochondria] => H+ [mitochondria] + isocitrate [mitochondria] + malate [cytosol]
   Genes: SLC25A1
   Evidence: PMID 14598172 Closed in the default model.

127. Mitochondrial Carrier (Mc) Tcdb:2.A.29.7.2
   isocitrate [mitochondria] + malate [cytosol] => isocitrate [cytosol] + malate [mitochondria]
   Genes: SLC25A1
   Evidence: PMID 14598172, 16919238, 17173541, 18406340, 8132483 Closed in the default model.

128. MAR06986
   isocitrate [cytosol] <=> isocitrate [peroxisome]

129. Transport of Isocitrate
   isocitrate [extracellular] <=> isocitrate [cytosol]

130. MAR03949
   malate [mitochondria] + OAA [cytosol] => malate [cytosol] + OAA [mitochondria] Closed in the default model.

131. MAR04855
   fumarate [cytosol] + malate [mitochondria] <=> fumarate [mitochondria] + malate [cytosol]
   Genes: SLC25A11
   Evidence: PMID 14598172, 17173541, 18406340, 10585886, 4424886, 4441366, 5099217, 8329439

132. MAR04865
   malate [cytosol] + Pi [mitochondria] => malate [mitochondria] + Pi [cytosol]
   Genes: SLC25A10
   Evidence: PMID 14598172, 10585886, 4424886, 4441366, 5099217, 8329439 Closed in the default model.

133. MAR06522
   malate [cytosol] + thiosulfate [mitochondria] <=> malate [mitochondria] + thiosulfate [cytosol]
   Genes: SLC25A10

134. Transport of Methylmalonate, Antiport with Thio-Sulphate
   methylmalonate [cytosol] + thiosulfate [extracellular] <=> thiosulfate [cytosol] + methylmalonate [extracellular]
   Evidence: PMID 18213522

135. Transport of Methylmalonate, Antiport with Phsophate
   methylmalonate [cytosol] + Pi [extracellular] <=> Pi [cytosol] + methylmalonate [extracellular]
   Evidence: PMID 18213522

136. MAR04867
   malate [cytosol] + sulfate [mitochondria] => malate [mitochondria] + sulfate [cytosol]
   Genes: SLC25A10
   Evidence: PMID 14598172, 10585886, 4424886, 4441366, 5099217, 8329439 Closed in the default model.

137. MAR01913
   2 ATP [cytosol] + 2 H2O [cytosol] + sulfate [cytosol] => 2 ADP [cytosol] + 2 H+ [cytosol] + 2 Pi [cytosol] + sulfate [extracellular]
   Evidence: PMID 15297262 Closed in the default model.

138. MAR01914
   HCO3- [cytosol] + sulfate [extracellular] => HCO3- [extracellular] + sulfate [cytosol]
   Genes: SLC26A3 or SLC26A8 or SLC26A1 or SLC26A7 or SLC26A2 or SLC26A9 or SLC26A11
   Evidence: PMID 12759755 Closed in the default model.

139. MAR06086
   glutathionyl-leukotriene C4 [cytosol] + HCO3- [cytosol] + sulfoglycolithocholate [extracellular] <=> glutathionyl-leukotriene C4 [extracellular] + HCO3- [extracellular] + sulfoglycolithocholate [cytosol]
   Genes: SLCO1A2 and SLCO1B3
   Evidence: PMID 11076394, 11076396, 14579113

140. MAR06142
   20-hydroxy-arachidonate [cytosol] + glutathionyl-leukotriene C4 [extracellular] + HCO3- [extracellular] => 20-hydroxy-arachidonate [extracellular] + glutathionyl-leukotriene C4 [cytosol] + HCO3- [cytosol]
   Genes: SLCO1B1
   Evidence: PMID 14579113, 11076396 Closed in the default model.

141. MAR01898
   glutathionyl-leukotriene C4 [cytosol] + HCO3- [cytosol] + noradrenaline [extracellular] => glutathionyl-leukotriene C4 [extracellular] + HCO3- [extracellular] + noradrenaline [cytosol]
   Genes: SLC7A9 or SLCO1A2 or SLCO1B3
   Evidence: PMID 14579113 Closed in the default model.

142. MAR06208
   glutathionyl-leukotriene C4 [cytosol] + HCO3- [cytosol] + prostaglandin H2 [extracellular] <=> glutathionyl-leukotriene C4 [extracellular] + HCO3- [extracellular] + prostaglandin H2 [cytosol]
   Genes: SLCO1B1
   Evidence: PMID 14579113, 11076396

143. MAR06143
   20-hydroxy-arachidonate [cytosol] + HCO3- [extracellular] + S-glutathionyl-2-4-dinitrobenzene [extracellular] => 20-hydroxy-arachidonate [extracellular] + HCO3- [cytosol] + S-glutathionyl-2-4-dinitrobenzene [cytosol]
   Genes: SLCO1B1
   Evidence: PMID 14579113, 11076396 Closed in the default model.

144. MAR01878
   HCO3- [cytosol] + taurocholate [extracellular] => HCO3- [extracellular] + taurocholate [cytosol]
   Genes: SLCO1A2 or SLCO4A1 or SLCO1B3 or SLCO1B1

145. MAR06144
   20-hydroxy-arachidonate [cytosol] + HCO3- [extracellular] + S-glutathionyl-ethacrynic acid [extracellular] => 20-hydroxy-arachidonate [extracellular] + HCO3- [cytosol] + S-glutathionyl-ethacrynic acid [cytosol]
   Genes: SLCO1B1
   Evidence: PMID 14579113, 11076396 Closed in the default model.

146. MAR01899
   HCO3- [cytosol] + noradrenaline [extracellular] + S-glutathionyl-2-4-dinitrobenzene [cytosol] => HCO3- [extracellular] + noradrenaline [cytosol] + S-glutathionyl-2-4-dinitrobenzene [extracellular]
   Genes: SLC7A9 or SLCO1A2 or SLCO1B3
   Evidence: PMID 14579113 Closed in the default model.

147. MAR06223
   GSH [cytosol] + HCO3- [cytosol] + leukotriene F4 [extracellular] <=> GSH [extracellular] + HCO3- [extracellular] + leukotriene F4 [cytosol]
   Genes: SLCO2A1
   Evidence: PMID 11076394, 11076396, 14579113

148. MAR06227
   GSH [cytosol] + HCO3- [cytosol] + prostaglandin B2 [extracellular] <=> GSH [extracellular] + HCO3- [extracellular] + prostaglandin B2 [cytosol]
   Genes: SLCO2A1
   Evidence: PMID 11076394, 11076396, 14579113

149. MAR06231
   GSH [cytosol] + HCO3- [cytosol] + prostaglandin D2 [extracellular] <=> GSH [extracellular] + HCO3- [extracellular] + prostaglandin D2 [cytosol]
   Genes: SLCO2A1
   Evidence: PMID 11076394, 11076396, 14579113

150. MAR06233
   GSH [cytosol] + HCO3- [cytosol] + prostaglandin E1 [extracellular] <=> GSH [extracellular] + HCO3- [extracellular] + prostaglandin E1 [cytosol]
   Genes: SLCO2A1
   Evidence: PMID 11076394, 11076396, 14579113

151. MAR06234
   GSH [cytosol] + HCO3- [cytosol] + prostaglandin E3 [extracellular] <=> GSH [extracellular] + HCO3- [extracellular] + prostaglandin E3 [cytosol]
   Genes: SLCO2A1
   Evidence: PMID 11076394, 11076396, 14579113

152. MAR06235
   GSH [cytosol] + HCO3- [cytosol] + prostaglandin F1alpha [extracellular] <=> GSH [extracellular] + HCO3- [extracellular] + prostaglandin F1alpha [cytosol]
   Genes: SLCO2A1
   Evidence: PMID 11076394, 11076396, 14579113

153. MAR06236
   GSH [cytosol] + HCO3- [cytosol] + prostaglandin F2alpha [extracellular] <=> GSH [extracellular] + HCO3- [extracellular] + prostaglandin F2alpha [cytosol]
   Genes: SLCO2A1
   Evidence: PMID 11076394, 11076396, 14579113

154. Bicarbonate Transport (HCl/ (Hcl/NaHCO3 Exchange)
   chloride [cytosol] + H+ [cytosol] + HCO3- [extracellular] + Na+ [extracellular] <=> chloride [extracellular] + H+ [extracellular] + HCO3- [cytosol] + Na+ [cytosol]
   Genes: SLC4A8 or SLC4A10
   Evidence: PMID 14722772

155. MAR04956
   2 chloride [extracellular] + K+ [extracellular] + Na+ [extracellular] => 2 chloride [cytosol] + K+ [cytosol] + Na+ [cytosol]
   Genes: SLC12A2 or SLC12A1
   Evidence: PMID 12739168, 8640224

156. MAR05990
   chloride [cytosol] + K+ [cytosol] => chloride [extracellular] + K+ [extracellular]
   Genes: SLC12A7 or SLC12A4 or SLC12A5 or SLC12A6
   Evidence: PMID 12739168, 8663127

157. MAR05454
   chloride [extracellular] + 2 Na+ [extracellular] + taurine [extracellular] => chloride [cytosol] + 2 Na+ [cytosol] + taurine [cytosol]
   Genes: SLC6A6
   Evidence: PMID 12719981

158. Betaine Transport by Bgt
   betaine [extracellular] + chloride [extracellular] + Na+ [extracellular] <=> betaine [cytosol] + chloride [cytosol] + Na+ [cytosol]
   Genes: SLC6A12

159. MAR08890
   betaine [cytosol] <=> betaine [mitochondria]

160. Transport of L-Cysteate, Taurine Transport System
   chloride [extracellular] + 2 Na+ [extracellular] + L-cysteate [extracellular] <=> chloride [cytosol] + L-cysteate [cytosol] + 2 Na+ [cytosol]
   Evidence: PMID 4716833

161. 2-Methylbutyrylglycine Transport, Extracellular
   chloride [cytosol] + 3 Na+ [cytosol] + 2-methylbutyrylglycine [cytosol] => chloride [extracellular] + 3 Na+ [extracellular] + 2-methylbutyrylglycine [extracellular]
   Genes: SLC6A5
   Evidence: PMID 16899062, 2345678, 15817498, 12719981 Closed in the default model.

162. MAR05455
   chloride [extracellular] + glycine [extracellular] + 2 Na+ [extracellular] => chloride [cytosol] + glycine [cytosol] + 2 Na+ [cytosol]
   Genes: SLC6A9 or SLC6A14
   Evidence: PMID 12719981 Closed in the default model.

163. 3-Methyl-Crotonyl-Glycine Transport, Extracellular
   chloride [cytosol] + 3 Na+ [cytosol] + 3-methylcrotonoylglycine [cytosol] => chloride [extracellular] + 3 Na+ [extracellular] + 3-methylcrotonoylglycine [extracellular]
   Genes: SLC6A5
   Evidence: PMID 20649585, 12719981 Closed in the default model.

164. MAR05457
   chloride [extracellular] + glycine [extracellular] + 3 Na+ [extracellular] => chloride [cytosol] + glycine [cytosol] + 3 Na+ [cytosol]
   Genes: SLC6A5 Closed in the default model.

165. Isovalerylglycine Transport, Extracellular
   chloride [cytosol] + 3 Na+ [cytosol] + isovalerylglycine [cytosol] <=> chloride [extracellular] + 3 Na+ [extracellular] + isovalerylglycine [extracellular]
   Genes: SLC6A5
   Evidence: PMID 20649585, 12719981

166. MAR06058
   chloride [extracellular] => chloride [cytosol]
   Genes: SLC26A7 or SLC26A9
   Evidence: PMID 12811560 Closed in the default model.